suberin monomers biosynthesis in an organism or community that the file does not name
Subsystem of GCA_003086375-draft (mjrimon/Sulfolobus-panGEM), a genome-scale metabolic model of an organism or community that the file does not name. It holds 33 reactions and 1 gene.

1. Butanoate:CoA ligase (AMP-forming), EC 6.2.1.2, 6.2.1.3
   ATP + CoA + Butyrate => H+ + AMP + PPi + Butyryl-CoA  (cytosol)
   Genes: PVU70604.1

2. Palmitate:CoA ligase (AMP-forming), EC 6.2.1.2, 6.2.1.3
   ATP + CoA + Palmitate => H+ + AMP + PPi + Palmitoyl-CoA  (cytosol)
   Genes: PVU70604.1

3. FACOAL140(ISO), EC 6.2.1.2, 6.2.1.3
   ATP + CoA + fa1 => AMP + PPi + fa1coa  (cytosol)
   Genes: PVU70604.1

4. FACOAL150(anteiso), EC 6.2.1.2, 6.2.1.3
   ATP + CoA + fa4 => AMP + PPi + fa4coa  (cytosol)
   Genes: PVU70604.1

5. FACOAL150(ISO), EC 6.2.1.2, 6.2.1.3
   ATP + CoA + fa3 => AMP + PPi + fa3coa  (cytosol)
   Genes: PVU70604.1

6. FACOAL160(ISO), EC 6.2.1.2, 6.2.1.3
   ATP + CoA + fa6 => AMP + PPi + fa6coa  (cytosol)
   Genes: PVU70604.1

7. FACOAL170(anteiso), EC 6.2.1.2, 6.2.1.3
   ATP + CoA + fa12 => AMP + PPi + fa12coa  (cytosol)
   Genes: PVU70604.1

8. FACOAL170(ISO), EC 6.2.1.2, 6.2.1.3
   ATP + CoA + fa11 => AMP + PPi + fa11coa  (cytosol)
   Genes: PVU70604.1

9. acyl-coenzyme A ligase, EC 6.2.1.2, 6.2.1.3
   ATP + CoA + Myristic acid => H+ + AMP + PPi + Myristoyl-CoA  (cytosol)
   Genes: PVU70604.1

10. fatty-acid-CoA ligase (decanoate transport via vectoral Co-A coupling), EC 6.2.1.2, 6.2.1.3
   ATP [cytosol] + CoA [cytosol] + H+ [extracellular space] + Decanoate [extracellular space] => 2 H+ [cytosol] + AMP [cytosol] + PPi [cytosol] + Decanoyl-CoA [cytosol]
   Genes: PVU70604.1

11. fatty-acid-CoA ligase (dodecanoate transport via vectoral Co-A coupling), EC 6.2.1.2, 6.2.1.3
   ATP [cytosol] + CoA [cytosol] + H+ [extracellular space] + ddca [extracellular space] => 2 H+ [cytosol] + AMP [cytosol] + PPi [cytosol] + Lauroyl-CoA [cytosol]
   Genes: PVU70604.1

12. fatty-acid-CoA ligase (tetradecanoate transport via vectoral Co-A coupling), EC 6.2.1.2, 6.2.1.3
   ATP [cytosol] + CoA [cytosol] + H+ [extracellular space] + Myristic acid [extracellular space] => 2 H+ [cytosol] + AMP [cytosol] + PPi [cytosol] + Myristoyl-CoA [cytosol]
   Genes: PVU70604.1

13. fatty-acid-CoA ligase (tetradecenoate transport via vectoral Co-A coupling), EC 6.2.1.2, 6.2.1.3
   ATP [cytosol] + CoA [cytosol] + H+ [extracellular space] + tetradecenoate [extracellular space] => H+ [cytosol] + AMP [cytosol] + PPi [cytosol] + Tetradecenoyl-CoA [cytosol]
   Genes: PVU70604.1

14. fatty-acid-CoA ligase (hexadecanoate transport via vectoral Co-A coupling), EC 6.2.1.2, 6.2.1.3
   ATP [cytosol] + CoA [cytosol] + H+ [extracellular space] + Palmitate [extracellular space] => 2 H+ [cytosol] + AMP [cytosol] + PPi [cytosol] + Palmitoyl-CoA [cytosol]
   Genes: PVU70604.1

15. fatty-acid-CoA ligase (hexadecenoate transport via vectoral Co-A coupling), EC 6.2.1.2, 6.2.1.3
   ATP [cytosol] + CoA [cytosol] + H+ [extracellular space] + hexadecenoate [extracellular space] => H+ [cytosol] + AMP [cytosol] + PPi [cytosol] + Hexadecenoyl-CoA [cytosol]
   Genes: PVU70604.1

16. fatty-acid-CoA ligase (octadecanoate transport via vectoral Co-A coupling), EC 6.2.1.2, 6.2.1.3
   ATP [cytosol] + CoA [cytosol] + H+ [extracellular space] + ocdca [extracellular space] => 2 H+ [cytosol] + AMP [cytosol] + PPi [cytosol] + strcoa [cytosol]
   Genes: PVU70604.1

17. fatty-acid-CoA ligase (octadecenoate transport via vectoral Co-A coupling), EC 6.2.1.2, 6.2.1.3
   ATP [cytosol] + CoA [cytosol] + H+ [extracellular space] + octadecenoate [extracellular space] => H+ [cytosol] + AMP [cytosol] + PPi [cytosol] + Octadecenoyl-CoA [cytosol]
   Genes: PVU70604.1

18. fatty-acid-CoA ligase (hexanoate transport via vectoral Co-A coupling), EC 6.2.1.2, 6.2.1.3
   ATP [cytosol] + CoA [cytosol] + H+ [extracellular space] + Hexanoate [extracellular space] => 2 H+ [cytosol] + AMP [cytosol] + PPi [cytosol] + Hexanoyl-CoA [cytosol]
   Genes: PVU70604.1

19. fatty-acid-CoA ligase (octanoate transport via vectoral Co-A coupling), EC 6.2.1.2, 6.2.1.3
   ATP [cytosol] + CoA [cytosol] + H+ [extracellular space] + octanoate [extracellular space] => 2 H+ [cytosol] + AMP [cytosol] + PPi [cytosol] + Octanoyl-CoA [cytosol]
   Genes: PVU70604.1

20. octanoyl-CoA ligase, EC 6.2.1.2, 6.2.1.3
   ATP + CoA + octanoate => H+ + AMP + PPi + Octanoyl-CoA  (cytosol)
   Genes: PVU70604.1

21. fatty-acid--CoA ligase (octadecynoate), EC 6.2.1.2, 6.2.1.3
   ATP + CoA + octadecynoate => AMP + PPi + Octadecynoyl-CoA  (cytosol)
   Genes: PVU70604.1

22. acyl-coenzyme A ligase, EC 6.2.1.2, 6.2.1.3
   ATP + CoA + ocdca => H+ + AMP + PPi + strcoa  (cytosol)
   Genes: PVU70604.1

23. acyl-coenzyme A ligase, EC 6.2.1.2, 6.2.1.3
   ATP + CoA + ddca => H+ + AMP + PPi + Lauroyl-CoA  (cytosol)
   Genes: PVU70604.1

24. fatty-acid--CoA ligase (decanoate), peroxisomal, EC 6.2.1.2, 6.2.1.3
   ATP + CoA + Decanoate => H+ + AMP + PPi + Decanoyl-CoA  (cytosol)
   Genes: PVU70604.1

25. fatty-acid--CoA ligase (Iso-C16:1), EC 6.2.1.2, 6.2.1.3
   ATP + CoA + Fatty acid (Iso-C16:1) <=> H+ + AMP + PPi + Iso-C16:1 CoA  (cytosol)
   Genes: PVU70604.1

26. fatty-acid--CoA ligase (anteiso-C17:1), EC 6.2.1.2, 6.2.1.3
   ATP + CoA + Fatty acid (Anteiso-C17:1) <=> H+ + AMP + PPi + Anteiso-C17:1 CoA  (cytosol)
   Genes: PVU70604.1

27. fatty-acid--CoA ligase (Iso-C17:1), EC 6.2.1.2, 6.2.1.3
   ATP + CoA + Fatty acid (Iso-C17:1) <=> H+ + AMP + PPi + Iso-C17:1 CoA  (cytosol)
   Genes: PVU70604.1

28. fatty-acid--CoA ligase (Iso-C14:0), EC 6.2.1.2, 6.2.1.3
   ATP + CoA + fa1 => AMP + PPi + Iso-C14:0 CoA  (cytosol)
   Genes: PVU70604.1

29. fatty-acid--CoA ligase (anteiso-C15:0), EC 6.2.1.2, 6.2.1.3
   ATP + CoA + fa4 => AMP + PPi + Anteiso-C15:0 CoA  (cytosol)
   Genes: PVU70604.1

30. fatty-acid--CoA ligase (Iso-C15:0), EC 6.2.1.2, 6.2.1.3
   ATP + CoA + fa3 => AMP + PPi + Iso-C15:0 CoA  (cytosol)
   Genes: PVU70604.1

31. fatty-acid--CoA ligase (Iso-C16:0), EC 6.2.1.2, 6.2.1.3
   ATP + CoA + fa6 => AMP + PPi + Iso-C16:0 CoA  (cytosol)
   Genes: PVU70604.1

32. fatty-acid--CoA ligase (Iso-C17:0), EC 6.2.1.2, 6.2.1.3
   ATP + CoA + fa11 => AMP + PPi + Iso-C17:0 CoA  (cytosol)
   Genes: PVU70604.1

33. acyl coa transferase (c18:1(c9)), EC 6.2.1.2, 6.2.1.3
   ATP + CoA + Oleate => H+ + AMP + PPi + cis-octadec-9-enoyl-coa  (cytosol)
   Genes: PVU70604.1